Cofactor and Prosthetic Group Biosynthesis in Mycolicibacterium rhodesiae NBB3
Subsystem of KBase model GCF_000230895.2, a genome-scale metabolic model of Mycolicibacterium rhodesiae NBB3. It holds 7 reactions and 15 genes.
The model file names no subsystems; reactions are grouped by the subsystem or pathway that their identifiers have in BiGG, VMH, KEGG or MetaCyc, so a group may be only a fragment of its pathway.

1. Biotin synthase, EC 2.8.1.6
   S-Adenosyl-L-methionine + S + Dethiobiotin → L-Methionine + H+ + BIOT + 5'-Deoxyadenosine  (cytosol)
   Genes: MYCRHN_RS25535

2. Biotin sulfoxide reductase
   NADH + H+ + d-biotin d-sulfoxide ⇌ H2O + NAD + BIOT  (cytosol)
   Genes: MYCRHN_RS31225

3. 2C-methyl-D-erythritol 2,4 cyclodiphosphate dehydratase
   NADH + H+ + 2-C-methyl-D-erythritol2-4-cyclodiphosphate → H2O + NAD + 1-Hydroxy-2-methyl-2-butenyl 4-diphosphate  (cytosol)
   Genes: MYCRHN_RS27900

4. S-adenosylmethione:2-demethylmenaquinone methyltransferase
   S-Adenosyl-L-methionine + 2-Demethylmenaquinone 8 → S-Adenosyl-homocysteine + H+ + Menaquinone 8  (cytosol)
   Genes: MYCRHN_RS08385

5. Cobalt-precorrin-2 C(20)-methyltransferase, EC 2.1.1.151
   S-Adenosyl-L-methionine + 2 H+ + Cobalt-precorrin 2 ⇌ S-Adenosyl-homocysteine + Cobalt-precorrin 3  (cytosol)
   Genes: MYCRHN_RS24795

6. thiazole phosphate synthesis
   ATP + L-Tyrosine + L-Cysteine + 1-deoxy-D-xylulose5-phosphate → H2O + CO2 + PPi + AMP + L-Alanine + 2 H+ + 4-Methyl-5--2-phosphoethyl-thiazole + 4-Hydroxy-benzylalcohol  (cytosol)
   Genes: MYCRHN_RS05285 and MYCRHN_RS29065 and MYCRHN_RS13650 and MYCRHN_RS20980 and MYCRHN_RS09655 and MYCRHN_RS06185 and MYCRHN_RS20205 and MYCRHN_RS06180 and MYCRHN_RS10300 and MYCRHN_RS01710

7. 4-amino-2-methyl-5-phosphomethylpyrimidine synthetase
   H2O + NAD + AIR → NADH + 2 Formate + 4 H+ + 4-Amino-5-phosphomethyl-2-methylpyrimidine  (cytosol)